One subsystem of blankName (saracardoso/Metabolic_Models), a genome-scale metabolic model of Homo sapiens: 53 reactions and 68 genes.

reaction | equation | compartment | EC | gene rule | PMID
MAR05407 | CO2 + H2O => carbonate | extracellular | 4.2.1.1 | CA12 or CA2 or CA9 or CA14 or CA6 or CA1 or NAE1 or CA3 or CA4 or CA7 or CA5B or CA5A or CA8 or CA13 | 10938543, 11493685, 12713833, 12747791, 14640555, 17259996, 17504134, 17826101, 7011879, 7672338 Closed in the default model.
MAR05409 | carbonate => H+ + HCO3- | extracellular | - | - | - Closed in the default model.
MAR03955 | CO2 + H2O => H+ + HCO3- | cytosol | 4.2.1.1 | CA12 or CA2 or CA9 or CA14 or CA6 or CA1 or NAE1 or CA3 or CA4 or CA7 or CA5B or CA5A or CA8 or CA13 | - Closed in the default model.
MAR08749 | H+ + HCO3- => carbonate | cytosol | - | - | - Closed in the default model.
MAR03984 | 2 H2O2 => 2 H2O + O2 | peroxisome | 1.11.1.6 | CAT or ABTB2 | 12054464, 1657986
MAR04201 | H2O2 + methanol => formaldehyde + 2 H2O | cytosol | 1.11.1.6, 1.11.1.7 | PRDX6 or EPX or CAT or PXDN or PXDNL or LPO | 12054464 Closed in the default model.
MAR04202 | methanol + NAD+ => formaldehyde + H+ + NADH | cytosol | 1.1.1.244 | ADHFE1 or ADH6 or PTGR3 or ADH1A or ADH7 or ADH1B or ADH5 or ADH4 or ADH1C | - Closed in the default model.
MAR05127 | NH4+ => H+ + NH3 | cytosol | - | - | - Closed in the default model.
MAR05128 | NH4+ => H+ + NH3 | extracellular | - | - | - Closed in the default model.
MAR05363 | H2O + triphosphate => H+ + Pi + PPi | cytosol | 3.6.1.25 | - | 11278456
MAR05406 | CO2 + H2O => carbonate | cytosol | 4.2.1.1 | CA12 or CA2 or CA9 or CA14 or CA6 or CA1 or NAE1 or CA3 or CA4 or CA7 or CA5B or CA5A or CA8 or CA13 | 10938543, 11493685, 12713833, 12747791, 14640555, 17259996, 17504134, 17826101, 7011879, 7672338 Closed in the default model.
MAR07794 | H2O + PPi => H+ + 2 Pi | nucleus | - | LHPP or PPA2 or PRUNE1 or PPA1 | - Closed in the default model.
MAR08617 | H2O + triphosphate => H+ + Pi + PPi | mitochondria | - | - | -
MAR08750 | H+ + HCO3- => carbonate | mitochondria | - | - | - Closed in the default model.
MAR08751 | CO2 + H2O => carbonate | mitochondria | 4.2.1.1 | CA5B or CA5A | - Closed in the default model.
MAR08752 | H2O2 + methanol => formaldehyde + 2 H2O | lysosome | 1.11.1.7, 1.11.1.8, 1.11.2.2 | MPO or TPO or PRDX6 or EPX or LPO | - Closed in the default model.
Thioredoxin (Ubiquinone 10) Reductase (NADPH) | H+ + NADPH + ubiquinone => NADP+ + ubiquinol | cytosol | 1.8.1.9 | TXNRD1 | 12435734, 8577704, 8999974 Closed in the default model.
Thioredoxin (Ubiquinone 10) Reductase (NADH) | H+ + NADH + ubiquinone => NAD+ + ubiquinol | cytosol | 1.8.1.9 | TXNRD1 | 12435734, 8577704, 8999974 Closed in the default model.
Steroyl Coenzyme A, Hydrogen-Donor:Oxygen Oxidoreductase Polyunsaturated Fatty Acid Biosynthesis | 2 ferrocytochrome B5 + 2 H+ + O2 + palmitoyl-CoA => 2 ferricytochrome B5 + 2 H2O + palmitoleoyl-CoA | cytosol | 1.14.19.1 | SCD or SCD5 | 15907797, 17530838, 18286258 Closed in the default model.
Steroyl Coenzyme A, Hydrogen-Donor:Oxygen Oxidoreductase Polyunsaturated Fatty Acid Biosynthesis | 2 ferrocytochrome B5 + 2 H+ + O2 + stearoyl-CoA => 2 ferricytochrome B5 + 2 H2O + oleoyl-CoA | cytosol | 1.14.19.1 | SCD or SCD5 | 15907797, 17530838, 18286258 Closed in the default model.
2-Amino-4-Hydroxy-6- (Erythro-1, 2, 3-Trihydroxypropyl) Dihydropteridine Triphosphate Phosphohydrolase (Alkaline Optimum) | 3 H2O + 6-[(1S,2R)-1,2-dihydroxy-3-triphosphooxypropyl]-7,8-dihydropterin => dihydroneopterin + 2 H+ + 3 Pi | extracellular | 3.1.3.1 | ALPL | 1730777 Closed in the default model.
3, 4-Dihydroxymandelaldehyde:NAD+ Oxidoreductase Tyrosine Metabolism | H2O + NAD+ + 3,4-dihydroxymandelaldehyde => 2 H+ + NADH + 3,4-dihydroxymandelate | mitochondria | 1.2.1.5 | ALDH3B1 or ALDH3A1 or ALDH3B2 or ALDH1A3 | 10424772, 11958479, 3466164 Closed in the default model.
3, 4-Dihydroxymandelaldehyde:NADP+ Oxidoreductase Tyrosine Metabolism | H2O + NADP+ + 3,4-dihydroxymandelaldehyde => 2 H+ + NADPH + 3,4-dihydroxymandelate | mitochondria | 1.2.1.5 | ALDH3B1 or ALDH3A1 or ALDH3B2 or ALDH1A3 | 11790142, 12604221 Closed in the default model.
3-Methoxy-4-Hydroxyphenylacetaldehyde:NAD+ Oxidoreductase Tyrosine Metabolism | H2O + NAD+ + 3-methoxy-4-hydroxyphenylacetaldehyde => 2 H+ + NADH + homovanillate | mitochondria | 1.2.1.5 | ALDH3B1 or ALDH3A1 or ALDH3B2 or ALDH1A3 | 17379813, 18621017 Closed in the default model.
3-Methoxy-4-Hydroxyphenylacetaldehyde:NADP+ Oxidoreductase Tyrosine Metabolism | H2O + NADP+ + 3-methoxy-4-hydroxyphenylacetaldehyde => 2 H+ + NADPH + homovanillate | mitochondria | 1.2.1.5 | ALDH3B1 or ALDH3A1 or ALDH3B2 or ALDH1A3 | 1898068 Closed in the default model.
3-Methoxy-4-Hydroxyphenylglycolaldehyde:NAD+ Oxidoreductase Tyrosine Metabolism | H2O + NAD+ + 3-methoxy-4-hydroxyphenylglycolaldehyde => 2 H+ + NADH + vanillylmandelate | mitochondria | 1.2.1.5 | ALDH3B1 or ALDH3A1 or ALDH3B2 or ALDH1A3 | 17379813, 18621017 Closed in the default model.
3-Methoxy-4-Hydroxyphenylglycolaldehyde:NADP+ Oxidoreductase Tyrosine Metabolism | H2O + NADP+ + 3-methoxy-4-hydroxyphenylglycolaldehyde => 2 H+ + NADPH + vanillylmandelate | mitochondria | 1.2.1.5 | ALDH3B1 or ALDH3A1 or ALDH3B2 or ALDH1A3 | 17379813, 18621017 Closed in the default model.
Uroporphyrinogen I Carboxy-Lyase | 4 H+ + uroporphyrinogen I <=> 4 CO2 + coproporphyrinogen I | extracellular | 4.1.1.37 | UROD | 17360334
Sterol O-Acyltransferase | cholesterol + (2E)-hexadecenoyl-CoA => cholesterol-ester-palmn + CoA | endoplasmic reticulum | 2.3.1.26 | SOAT1 or SOAT2 | 2760547, 7822296, 9242919 Closed in the default model.
Glycerol-3-Phosphate 1-O-Acyltransferase | sn-glycerol-3-phosphate + (2E)-hexadecenoyl-CoA => 1-acylglycerol-3P-palmn + CoA | cytosol | 2.3.1.15 | GPAT3 or GPAT4 | 12573444, 17170135, 17389595 Closed in the default model.
D-Galactosyl-N-Acetyl-D-Galactosaminyl- (N-Acetylneuraminyl)-D- Galactosyl-D-Glucosylceramide Galactohydrolase | H2O + GM1 => galactose + GM2 | extracellular | 3.2.1.23 | GLB1 | 12133002, 4475632, 5810070
Acyl-CoA Oxidase | butyryl-CoA + ubiquinone => crotonyl-CoA + ubiquinol | mitochondria | 1.3.3.6 | ACOX3 or ACOX1 | 17603022, 1774065, 3597357, 6240978, 7876265 Closed in the default model.
Long-Chain-Acyl Coenzyme A Dehydrogenase | gamma-linolenoyl-CoA + 4 H+ + 2 malonyl-CoA + 2 NADPH + 2 O2 => 4 CO2 + 2 CoA + dihomo-gamma-linolenoyl-CoA + 2 H2O + 2 NADP+ | endoplasmic reticulum | 2.3.1.86 | - | - Closed in the default model.
Dihydrolipoyl Dehydrogenase | H+ + H2O2 + thiocyanate <=> H2O + hypothiocyanite | extracellular | 1.8.1.4 | LPO | 11013238, 9665099
RE0936E | H2O + beta-casomorphin => isoleucine + beta-casomorphin (1-6) | extracellular | - | ACE2 | 10969042, 11815627 Closed in the default model.
RE0937E | H2O + neocasomorphin => isoleucine + neocasomorphin (1-5) | extracellular | 3.1.6.2 | ACE2 | 10969042, 11815627 Closed in the default model.
RE0938E | H2O + apelin-13 => phenylalanine + apelin-(1-12) | extracellular | - | ACE2 | 10969042, 11384769, 11815627 Closed in the default model.
Peroxidase | 3 H2O2 + 2 Cyanosulfurous Acid Anion => 6 H+ + 2 H2O + 2 sulfite + 2 Cyanate | extracellular | 1.11.1.7 | LPO | 11013238
2',3'-Cyclic-Nucleotide 3'-Phosphodiesterase | H2O + 2,3-cyclic-UMP => H+ + 3-UMP | extracellular | 3.1.4.37 | CNP | 12225906 Closed in the default model.
Chymase | 2 H2O + kinetensin => leucine + phenylalanine + kinetensin 1-7 | extracellular | 3.4.21.39 | CMA1 | 1800960 Closed in the default model.
Carboxypeptidase A | H2O + kinetensin => leucine + kinetensin 1-8 | extracellular | 3.4.17.1 | CPA1 or CPA2 or CPA5 or CPA6 | 1800960 Closed in the default model.
Carboxypeptidase A | H2O + neuromedin N => leucine + neuromedin N(1-4) | extracellular | 3.4.17.1 | CPA1 or CPA2 or CPA5 or CPA6 | 1309362 Closed in the default model.
Peptidyl-Dipeptidase A | H2O + N-acetyl-seryl-aspartyl-lysyl-proline => N-acetyl-seryl-aspartate + lysyl-proline | extracellular | 3.4.15.1 | ACE2 or ACE | 11244003 Closed in the default model.
Peroxidase | chloride + H+ + H2O2 <=> H2O + hypochlorite | extracellular | 1.11.1.7 | LPO | 10753880
Peroxidase | H+ + nitrite + hypochlorite <=> H2O + nitryl-chloride | extracellular | 1.11.1.7 | LPO | 9450756
Beta-Glucuronidase | H2O + gamma-CEHC-glucuronide <=> H+ + glucuronate + gamma-carboxyethyl-hydroxychroman | extracellular | 3.2.1.31 | KL | 10191290
Beta-Glucuronidase | H2O + alpha-CEHC-glucuronide => H+ + glucuronate + 3-carboxy-alpha-chromanol | extracellular | 3.2.1.31 | KL | 10191290, 10690708, 11087858, 11818531 Closed in the default model.
P-Cresol Sulfate Formation from P-Cresol | PAPS + P-Cresol => PAP + P-Cresol Sulfate | cytosol | - | SULT1A1 | 19667173, 22306194 Closed in the default model.
Oxaloacetate Decarboxylase | H+ + OAA => CO2 + pyruvate | cytosol | - | - | - Closed in the default model.
Transport of De-Fuc Form of Pa6, Lysosomal | de-Fuc form of PA6 (wo peptide linkage) [cytosol] <=> de-Fuc form of PA6 (wo peptide linkage) [lysosome] | several | - | - | -
2-Deoxyuridine 5-Diphosphate:Oxidized-Thioredoxin 2-Oxidoreductase | dADP + H2O + oxidized thioredoxin => ADP + thioredoxin | mitochondria | 1.17.4.1 | (RRM2B and TXN2 and RRM1 and RRM2) or (RRM2B and TXN and RRM1 and RRM2) | 5553404, 5671058
NADPH:Oxidized-Thioredoxin Oxidoreductase | NADP+ + thioredoxin => H+ + NADPH + oxidized thioredoxin | mitochondria | 1.8.1.9 | TXNRD2 or TXNRD1 | 5553404, 5671058
2-Deoxyuridine 5-Diphosphate:Oxidized-Thioredoxin 2-Oxidoreductase | dGDP + H2O + oxidized thioredoxin => GDP + thioredoxin | mitochondria | 1.17.4.1 | (RRM2B and TXN2 and RRM1 and RRM2) or (RRM2B and TXN and RRM1 and RRM2) | 5553404, 5671058

Genes: CA12, CA2, CA9, CA14, CA6, CA1, NAE1, CA3, CA4, CA7, CA5B, CA5A, CA8, CA13, CAT, ABTB2, PRDX6, EPX, PXDN, PXDNL, LPO, ADHFE1, ADH6, PTGR3, ADH1A, ADH7, ADH1B, ADH5, ADH4, ADH1C, LHPP, PPA2, PRUNE1, PPA1, MPO, TPO, TXNRD1, SCD, SCD5, ALPL, ALDH3B1, ALDH3A1, ALDH3B2, ALDH1A3, UROD, SOAT1, SOAT2, GPAT3, GPAT4, GLB1, RRM2B, TXN2, RRM1, RRM2, TXN, TXNRD2, ACOX3, ACOX1, ACE2, CNP, CMA1, CPA1, CPA2, CPA5, CPA6, ACE, KL, SULT1A1

Subsystem: Miscellaneous